A KEGG organism pathway
Organism: Pseudomonas cichorii (Prokaryotes > Bacteria > other Gammaproteobacteria > Pseudomonas)
Projected from a reference pathway through KEGG orthologs, so not all of it need apply to this organism.
Only part of this genome's gene assignments is listed here.

[Reaction sequence 1]
1. ADP => dADP. dADP + Thioredoxin disulfide + H2O <=> Thioredoxin + ADP (R02017, EC 1.17.4.1). Catalysed by ribonucleoside-diphosphate reductase alpha chain: PCH70_38350; ribonucleoside-diphosphate reductase beta chain: PCH70_38410.
2. dADP <=> dATP. ATP + dADP <=> ADP + dATP (R01137, EC 2.7.4.6). Catalysed by nucleoside-diphosphate kinase: PCH70_11390.
3. New starting compound: GDP => dGDP. dGDP + Thioredoxin disulfide + H2O <=> GDP + Thioredoxin (R02019, EC 1.17.4.1). Catalysed by ribonucleoside-diphosphate reductase alpha chain: PCH70_38350; ribonucleoside-diphosphate reductase beta chain: PCH70_38410.
4. dGDP <=> dGTP. ATP + dGDP <=> ADP + dGTP (R01857, EC 2.7.4.6). Catalysed by nucleoside-diphosphate kinase: PCH70_11390.
5. New starting compound: CDP => dCDP. dCDP + Thioredoxin disulfide + H2O <=> Thioredoxin + CDP (R02024, EC 1.17.4.1). Catalysed by ribonucleoside-diphosphate reductase alpha chain: PCH70_38350; ribonucleoside-diphosphate reductase beta chain: PCH70_38410.
6. dCDP <=> dCTP. ATP + dCDP <=> ADP + dCTP (R02326, EC 2.7.4.6). Catalysed by nucleoside-diphosphate kinase: PCH70_11390.
7. New starting compound: UDP <=> dUDP. dUDP + Thioredoxin disulfide + H2O <=> Thioredoxin + UDP (R02018, EC 1.17.4.1). Catalysed by ribonucleoside-diphosphate reductase alpha chain: PCH70_38350; ribonucleoside-diphosphate reductase beta chain: PCH70_38410.
8. dUDP <=> dUTP. ATP + dUDP <=> ADP + dUTP (R02331, EC 2.7.4.6). Catalysed by nucleoside-diphosphate kinase: PCH70_11390.

[Reaction sequence 2]
1. IMP => Xanthosine 5'-phosphate. IMP + NAD+ + H2O <=> Xanthosine 5'-phosphate + NADH + H+ (R01130, EC 1.1.1.205). Catalysed by IMP dehydrogenase: PCH70_11580.
2. Xanthosine 5'-phosphate => GMP. ATP + Xanthosine 5'-phosphate + Ammonia <=> AMP + Diphosphate + GMP (R01230, EC 6.3.5.2). Catalysed by GMP synthase (glutamine-hydrolysing): PCH70_11590. Alternatively: ATP + Xanthosine 5'-phosphate + L-Glutamine + H2O <=> AMP + Diphosphate + GMP + L-Glutamate (R01231, EC 6.3.5.2). Catalysed by GMP synthase (glutamine-hydrolysing): PCH70_11590.
3. GMP <=> GDP. ATP + GMP <=> ADP + GDP (R00332, EC 2.7.4.8). Catalysed by guanylate kinase: PCH70_01140.
4. GDP <=> GTP. ATP + GDP <=> ADP + GTP (R00330, EC 2.7.4.6). Catalysed by nucleoside-diphosphate kinase: PCH70_11390.

[Reaction sequence 3 (genes listed for only part of it)]
1. AMP => IMP. Reaction R00181.
2. IMP => Inosine. IMP + H2O <=> Inosine + Orthophosphate (R01126, EC 3.1.3.5, 3.1.3.-). Catalysed by 5'-nucleotidase: PCH70_30150; 5'/3'-nucleotidase: PCH70_12760; GMP/IMP 5'-nucleotidase: PCH70_50410.
3. From the substrate of step 1: AMP => Adenosine. AMP + H2O <=> Adenosine + Orthophosphate (R00183, EC 3.1.3.5). Catalysed by 5'-nucleotidase: PCH70_30150; 5'/3'-nucleotidase: PCH70_12760.
4. Adenosine => Inosine. Adenosine + H2O <=> Inosine + Ammonia (R01560, EC 3.5.4.4). Catalysed by purine-nucleoside/S-methyl-5'-thioadenosine phosphorylase / adenosine deaminase: PCH70_43580.
5. Inosine <=> Hypoxanthine. Inosine + Orthophosphate <=> Hypoxanthine + alpha-D-Ribose 1-phosphate (R01863, EC 2.4.2.1). Catalysed by purine-nucleoside/S-methyl-5'-thioadenosine phosphorylase / adenosine deaminase: PCH70_43580; purine/pyrimidine-nucleoside phosphorylase: PCH70_16800.
6. Hypoxanthine => Xanthine. Hypoxanthine + NAD+ + H2O <=> Xanthine + NADH + H+ (R01768, EC 1.17.1.4). Catalysed by xanthine dehydrogenase small subunit: PCH70_16030; xanthine dehydrogenase large subunit: PCH70_16020.
7. Xanthine => Urate. Xanthine + NAD+ + H2O <=> Urate + NADH + H+ (R02103, EC 1.17.1.4). Catalysed by xanthine dehydrogenase small subunit: PCH70_16030; xanthine dehydrogenase large subunit: PCH70_16020.

[Reaction sequence 4]
1. IMP => N6-(1,2-Dicarboxyethyl)-AMP. GTP + IMP + L-Aspartate <=> GDP + Orthophosphate + N6-(1,2-Dicarboxyethyl)-AMP (R01135, EC 6.3.4.4). Catalysed by adenylosuccinate synthase: PCH70_05650.
2. N6-(1,2-Dicarboxyethyl)-AMP => AMP. N6-(1,2-Dicarboxyethyl)-AMP <=> Fumarate + AMP (R01083, EC 4.3.2.2). Catalysed by adenylosuccinate lyase: PCH70_18300.
3. AMP <=> ADP. ATP + AMP <=> 2 ADP (R00127, EC 2.7.4.3). Catalysed by adenylate kinase: PCH70_12220.
4. ADP <=> ATP. ATP + NDP <=> ADP + Nucleoside triphosphate (R00331, EC 2.7.4.6). Catalysed by nucleoside-diphosphate kinase: PCH70_11390.

[Reaction sequence 5 (genes listed for only part of it)]
1. UDP <=> dUDP. Reaction R02018 (PCH70_38350, PCH70_38410), as in step 7 of reaction sequence 1.
2. dUDP <=> dUTP. Reaction R02331 (PCH70_11390), as in step 8 of reaction sequence 1.
3. dUTP => dUMP. Reaction R02100.
4. dUMP => dTMP. Reaction R02101 or R06613.
5. dTMP => dTDP. ATP + dTMP <=> ADP + dTDP (R02094, EC 2.7.4.9). Catalysed by dTMP kinase: PCH70_34590.
6. dTDP <=> dTTP. ATP + dTDP <=> ADP + dTTP (R02093, EC 2.7.4.6). Catalysed by nucleoside-diphosphate kinase: PCH70_11390.

[Reaction sequence 6]
1. GMP => Guanosine. GMP + H2O <=> Guanosine + Orthophosphate (R01227, EC 3.1.3.5, 3.1.3.-). Catalysed by 5'-nucleotidase: PCH70_30150; 5'/3'-nucleotidase: PCH70_12760; GMP/IMP 5'-nucleotidase: PCH70_50410.
2. Guanosine <=> Guanine. Guanosine + Orthophosphate <=> Guanine + alpha-D-Ribose 1-phosphate (R02147, EC 2.4.2.1). Catalysed by purine-nucleoside/S-methyl-5'-thioadenosine phosphorylase / adenosine deaminase: PCH70_43580; purine/pyrimidine-nucleoside phosphorylase: PCH70_16800.
3. Guanine => Xanthine. Guanine + H2O <=> Xanthine + Ammonia (R01676, EC 3.5.4.3). Catalysed by guanine deaminase: PCH70_16000.
4. Xanthine => Urate. Reaction R02103 (PCH70_16030, PCH70_16020), as in step 7 of reaction sequence 3.

[Further reactions]
UDP <=> UTP. ATP + UDP <=> ADP + UTP (R00156, EC 2.7.4.6). Catalysed by nucleoside-diphosphate kinase: PCH70_11390.
CTP <=> CDP. ATP + CDP <=> ADP + CTP (R00570, EC 2.7.4.6). Catalysed by nucleoside-diphosphate kinase: PCH70_11390.
AMP => Adenine. AMP + H2O <=> Adenine + D-Ribose 5-phosphate (R00182, EC 3.2.2.4). Catalysed by AMP nucleosidase: PCH70_44470; pyrimidine/purine-5'-nucleotide nucleosidase: PCH70_33940.
Adenine <=> AMP. AMP + Diphosphate <=> Adenine + 5-Phospho-alpha-D-ribose 1-diphosphate (R00190, EC 2.4.2.7). Catalysed by adenine phosphoribosyltransferase: PCH70_16450.
Adenine => Hypoxanthine. Adenine + H2O <=> Hypoxanthine + Ammonia (R01244, EC 3.5.4.2). Catalysed by adenine deaminase: PCH70_06440.
Hypoxanthine => IMP. IMP + Diphosphate <=> Hypoxanthine + 5-Phospho-alpha-D-ribose 1-diphosphate (R01132, EC 2.4.2.8). Catalysed by hypoxanthine phosphoribosyltransferase: PCH70_09110.
dGTP => Deoxyguanosine. dGTP + H2O <=> Deoxyguanosine + Triphosphate (R01856, EC 3.1.5.1). Catalysed by dGTPase: PCH70_29690.
dGMP => Deoxyguanosine. dGMP + H2O <=> Deoxyguanosine + Orthophosphate (R01968, EC 3.1.3.5). Catalysed by 5'-nucleotidase: PCH70_30150; 5'/3'-nucleotidase: PCH70_12760.
Guanine => GMP. GMP + Diphosphate <=> Guanine + 5-Phospho-alpha-D-ribose 1-diphosphate (R01229, EC 2.4.2.22, 2.4.2.8). Catalysed by hypoxanthine phosphoribosyltransferase: PCH70_09110; xanthine phosphoribosyltransferase: PCH70_01780.
dGMP <=> dGDP. ATP + dGMP <=> ADP + dGDP (R02090, EC 2.7.4.8). Catalysed by guanylate kinase: PCH70_01140.
CMP => Cytosine. CMP + H2O <=> Cytosine + D-Ribose 5-phosphate (R00510, EC 3.2.2.10). Catalysed by pyrimidine/purine-5'-nucleotide nucleosidase: PCH70_33940.
Uracil => UMP. UMP + Diphosphate <=> Uracil + 5-Phospho-alpha-D-ribose 1-diphosphate (R00966, EC 2.4.2.9). Catalysed by uracil phosphoribosyltransferase: PCH70_09100; pyrimidine operon attenuation protein / uracil phosphoribosyltransferase: PCH70_48050.
UMP => Uridine. UMP + H2O <=> Uridine + Orthophosphate (R00963, EC 3.1.3.5). Catalysed by 5'-nucleotidase: PCH70_30150; 5'/3'-nucleotidase: PCH70_12760.
UMP => Uracil. UMP + H2O <=> Uracil + D-Ribose 5-phosphate (R12955, EC 3.2.2.10). Catalysed by pyrimidine/purine-5'-nucleotide nucleosidase: PCH70_33940.
Uridine <=> Uracil. Uridine + Orthophosphate <=> Uracil + alpha-D-Ribose 1-phosphate (R01876, EC 2.4.2.2). Catalysed by purine/pyrimidine-nucleoside phosphorylase: PCH70_16800.
CMP => Cytidine. CMP + H2O <=> Cytidine + Orthophosphate (R00511, EC 3.1.3.5). Catalysed by 5'-nucleotidase: PCH70_30150; 5'/3'-nucleotidase: PCH70_12760.
Cytidine <=> Cytosine. Cytidine + Orthophosphate <=> Cytosine + alpha-D-Ribose 1-phosphate (R02296, EC 2.4.2.2). Catalysed by purine/pyrimidine-nucleoside phosphorylase: PCH70_16800.
dUMP => dUDP. ATP + dUMP <=> ADP + dUDP (R02098, EC 2.7.4.9). Catalysed by dTMP kinase: PCH70_34590.
dUMP => Deoxyuridine. dUMP + H2O <=> Deoxyuridine + Orthophosphate (R02102, EC 3.1.3.5). Catalysed by 5'-nucleotidase: PCH70_30150; 5'/3'-nucleotidase: PCH70_12760.
dCMP => Deoxycytidine. dCMP + H2O <=> Deoxycytidine + Orthophosphate (R01664, EC 3.1.3.5). Catalysed by 5'-nucleotidase: PCH70_30150; 5'/3'-nucleotidase: PCH70_12760.
dTMP => Thymidine. dTMP + H2O <=> Thymidine + Orthophosphate (R01569, EC 3.1.3.5). Catalysed by 5'-nucleotidase: PCH70_30150; 5'/3'-nucleotidase: PCH70_12760.
dTMP => Thymine. dTMP + H2O <=> Thymine + 2-Deoxy-D-ribose 1-phosphate (R12956, EC 3.2.2.10). Catalysed by pyrimidine/purine-5'-nucleotide nucleosidase: PCH70_33940.
Thymidine <=> Thymine. Thymidine + Orthophosphate <=> Thymine + 2-Deoxy-D-ribose 1-phosphate (R01570, EC 2.4.2.2). Catalysed by purine/pyrimidine-nucleoside phosphorylase: PCH70_16800.
dTTP => dTMP. dTTP + H2O <=> dTMP + Diphosphate (R11323, EC 3.6.1.9). Catalysed by nucleoside triphosphate diphosphatase: PCH70_38100.
Adenosine <=> Adenine. Adenosine + Orthophosphate <=> Adenine + alpha-D-Ribose 1-phosphate (R01561, EC 2.4.2.1). Catalysed by purine-nucleoside/S-methyl-5'-thioadenosine phosphorylase / adenosine deaminase: PCH70_43580; purine/pyrimidine-nucleoside phosphorylase: PCH70_16800.
Xanthine => Xanthosine 5'-phosphate. Xanthosine 5'-phosphate + Diphosphate <=> Xanthine + 5-Phospho-alpha-D-ribose 1-diphosphate (R02142, EC 2.4.2.22, 2.4.2.8). Catalysed by hypoxanthine phosphoribosyltransferase: PCH70_09110; xanthine phosphoribosyltransferase: PCH70_01780.
Xanthosine 5'-phosphate => Xanthosine. Xanthosine 5'-phosphate + H2O <=> Xanthosine + Orthophosphate (R02719, EC 3.1.3.5). Catalysed by 5'-nucleotidase: PCH70_30150; 5'/3'-nucleotidase: PCH70_12760.
Xanthosine <=> Xanthine. Xanthosine + Orthophosphate <=> Xanthine + alpha-D-Ribose 1-phosphate (R02297, EC 2.4.2.1). Catalysed by purine/pyrimidine-nucleoside phosphorylase: PCH70_16800.
ATP => AMP. ATP + H2O <=> AMP + Diphosphate (R00087, EC 3.6.1.9). Catalysed by nucleoside triphosphate diphosphatase: PCH70_38100.
GTP => GMP. GTP + H2O <=> GMP + Diphosphate (R00426, EC 3.6.1.9). Catalysed by nucleoside triphosphate diphosphatase: PCH70_38100.
UTP => UMP. UTP + H2O <=> UMP + Diphosphate (R00662, EC 3.6.1.9). Catalysed by nucleoside triphosphate diphosphatase: PCH70_38100.
CTP => CMP. CTP + H2O <=> CMP + Diphosphate (R00515, EC 3.6.1.9). Catalysed by nucleoside triphosphate diphosphatase: PCH70_38100.
XTP => Xanthosine 5'-phosphate. XTP + H2O <=> Xanthosine 5'-phosphate + Diphosphate (R02720, EC 3.6.1.66). Catalysed by XTP/dITP diphosphohydrolase: PCH70_48180.
dIDP <=> dITP. ATP + dIDP <=> ADP + dITP (R03530, EC 2.7.4.6). Catalysed by nucleoside-diphosphate kinase: PCH70_11390.
dITP => 2'-Deoxyinosine 5'-phosphate. dITP + H2O <=> 2'-Deoxyinosine 5'-phosphate + Diphosphate (R03531, EC 3.6.1.66). Catalysed by XTP/dITP diphosphohydrolase: PCH70_48180.
2'-Deoxyinosine 5'-phosphate => Deoxyinosine. 2'-Deoxyinosine 5'-phosphate + H2O <=> Deoxyinosine + Orthophosphate (R12958, EC 3.1.3.5). Catalysed by 5'-nucleotidase: PCH70_30150; 5'/3'-nucleotidase: PCH70_12760.
IDP <=> ITP. ATP + IDP <=> ADP + ITP (R00722, EC 2.7.4.6). Catalysed by nucleoside-diphosphate kinase: PCH70_11390.
dAMP <=> dADP. ATP + dAMP <=> ADP + dADP (R01547, EC 2.7.4.3). Catalysed by adenylate kinase: PCH70_12220.
dAMP => Deoxyadenosine. dAMP + H2O <=> Deoxyadenosine + Orthophosphate (R02088, EC 3.1.3.5). Catalysed by 5'-nucleotidase: PCH70_30150; 5'/3'-nucleotidase: PCH70_12760.

Name of this pathway: Nucleotide metabolism - Pseudomonas cichorii
KEGG pathway pci01232
Class: Pathway map

[Modules complete in this genome]
Adenine ribonucleotide biosynthesis, IMP => ADP,ATP (M00049)
Guanine ribonucleotide biosynthesis, IMP => GDP,GTP (M00050)
Deoxyribonucleotide biosynthesis, ADP/GDP/CDP/UDP => dATP/dGTP/dCTP/dUTP (M00053)
Pyrimidine deoxyribonucleotide biosynthesis, UDP => dTTP (M00938)
Guanine ribonucleotide degradation, GMP => Urate (M00959)
Adenine ribonucleotide degradation, AMP => Urate (M00958)
